One subsystem of bsubtilis (hollowjellyfish0405/GEM-Analysis-gapseq-AlphaGEM-Zebrafish), a genome-scale metabolic model of an organism or community that the file does not name: 3 reactions and 6 genes.

reaction | equation | compartment | EC | gene rule | PMID
(S)-Malate:NADP+ oxidoreductase(oxaloacetate-decarboxylating) | NADP + L-Malate → CO2 + Pyruvate + NADPH | cytosol | 1.1.1.40 | sp_O34962_O34962 or sp_P54572_P54572 | -
(S)-Malate:NADP+ oxidoreductase | NADP + L-Malate ⇌ H+ + NADPH + Oxaloacetate | cytosol | 1.1.1.82 | sp_O34736_O34736 | -
oxaloacetate carboxy-lyase (pyruvate-forming) | H+ + Oxaloacetate → CO2 + Pyruvate | cytosol | 1.1.1.40 | sp_Q9KWU4_Q9KWU4 or sp_O34389_O34389 or sp_O34962_O34962 or sp_P45868_P45868 or sp_P54572_P54572 | -

Genes: sp_O34962_O34962, sp_P54572_P54572, sp_Q9KWU4_Q9KWU4, sp_O34389_O34389, sp_P45868_P45868, sp_O34736_O34736

Subsystem: C4 photosynthetic carbon assimilation cycle, NADP-ME type